One subsystem of ecoli (jotech/gapseq), a genome-scale metabolic model of an organism or community that the file does not name: 4 reactions and 1 gene.

reaction | equation | compartment | EC | gene rule | PMID
myristate-[acyl-carrier-protein] ligase | ATP + ACP + Myristic acid → PPi + H+ + AMP + Myristoyl-ACP | cytosol | 6.2.1.20 | NP_417313.1 | -
laurate-[acyl-carrier-protein] ligase | ATP + ACP + ddca → PPi + H+ + AMP + Dodecanoyl-ACP | cytosol | 6.2.1.20 | NP_417313.1 | -
acyl-[acyl-carrier-protein] synthetase  (n-C10:0) | ATP + ACP + Decanoate → PPi + H+ + AMP + Decanoyl-ACP | cytosol | 6.2.1.20 | NP_417313.1 | -
acyl-[acyl-carrier-protein] synthetase  (n-C8:0) | ATP + ACP + octanoate → PPi + H+ + AMP + Octanoyl-ACP | cytosol | 6.2.1.20 | NP_417313.1 | -

Subsystem: alkane biosynthesis I